One subsystem of KBase model GCF_000014725.1, a genome-scale metabolic model of Syntrophomonas wolfei subsp. wolfei str. Goettingen G311: 3 reactions and 3 genes.
The model file names no subsystems; reactions are grouped by the subsystem or pathway that their identifiers have in BiGG, VMH, KEGG or MetaCyc, so a group may be only a fragment of its pathway.

1. 3-Hydroxypropionyl-CoA hydro-lyase, EC 4.2.1.116, 4.2.1.17
   3-Hydroxypropanoyl-CoA <=> H2O + Acrylyl-CoA  (cytosol)
   Genes: SWOL_RS11010

2. L-aspartate 1-carboxy-lyase (beta-alanine-forming), EC 4.1.1.11, 4.1.1.15
   L-Aspartate + H+ => CO2 + beta-Alanine  (cytosol)
   Genes: SWOL_RS00580

3. (R)-Pantoate:beta-alanine ligase (AMP-forming), EC 6.3.2.1
   ATP + beta-Alanine + Pantoate => PPi + AMP + 2 H+ + PAN  (cytosol)
   Genes: SWOL_RS00575

Genes: SWOL_RS11010, SWOL_RS00580, SWOL_RS00575

Subsystem: beta-Alanine metabolism